Pseudomonas aeruginosa PAO1 SEED model (ModelSEED/ProjectNotebooks): Common Pathway For Synthesis of Aromatic Compounds (DAHP synthase to chorismate)
Organism: Pseudomonas aeruginosa PAO1
7 reactions and 14 genes.

1. Phosphoenolpyruvate:D-erythrose-4-phosphate, EC 2.5.1.54
   H2O + Phosphoenolpyruvate + D-Erythrose4-phosphate -> Phosphate + H+ + DAHP  (cytosol)
   Genes: peg.1751 or peg.1902 or peg.2843 or peg.2943 or peg.3166 or peg.4211

2. 2-Dehydro-3-deoxy-D-arabino-heptonate 7-phosphate phosphate-lyase, EC 4.2.3.4
   DAHP -> Phosphate + H+ + 5-Dehydroquinate  (cytosol)
   Genes: peg.5035

3. 3-Dehydroquinate hydro-lyase, EC 4.2.1.10
   5-Dehydroquinate -> H2O + 3-Dehydroshikimate  (cytosol)
   Genes: peg.246 or peg.4843

4. Shikimate:NADP+ 5-oxidoreductase, EC 1.1.1.25
   NADP + Shikimate <-> NADPH + H+ + 3-Dehydroshikimate  (cytosol)
   Genes: peg.245 or peg.25

5. ATP:shikimate 3-phosphotransferase, EC 2.7.1.71
   ATP + Shikimate <-> ADP + 3-phosphoshikimate  (cytosol)
   Genes: peg.5036

6. Phosphoenolpyruvate:3-phosphoshikimate, EC 2.5.1.19
   Phosphoenolpyruvate + 3-phosphoshikimate <-> Phosphate + H+ + 5-O--1-Carboxyvinyl-3-phosphoshikimate  (cytosol)
   Genes: peg.3164

7. 5-O-(1-Carboxyvinyl)-3-phosphoshikimate phosphate-lyase, EC 4.2.3.5
   5-O--1-Carboxyvinyl-3-phosphoshikimate -> Phosphate + H+ + Chorismate  (cytosol)
   Genes: peg.1682

Genes: peg.3164, peg.5035, peg.1751, peg.1902, peg.2843, peg.2943, peg.3166, peg.4211, peg.5036, peg.245, peg.25, peg.246, peg.4843, peg.1682